AGORA2 Ruminococcus bromii L2 63: Tryptophan metabolism
Organism: Ruminococcus bromii L2 63
9 reactions and 14 genes.

reaction | equation | compartment | EC | gene rule | PMID
ANS: anthranilate synthase | chorismate + L-glutamine -> anthranilate + L-glutamate + H+ + Pyruvate | cytosol | 4.1.3.27 | 657321.5.1554_1.peg or 657321.5.1555_2.peg | -
ANPRT: anthranilate phosphoribosyltransferase | anthranilate + 5-Phospho-alpha-D-ribose 1-diphosphate -> Diphosphate + N-(5-Phospho-D-ribosyl)anthranilate | cytosol | 2.4.2.18 | 657321.5.1557_5.peg | -
PRAI: phosphoribosylanthranilate isomerase | N-(5-Phospho-D-ribosyl)anthranilate <-> 1-(2-Carboxyphenylamino)-1-deoxy-D-ribulose 5-phosphate | cytosol | 5.3.1.24 | 657321.5.1558_9_6.peg or 657321.5.189_6.peg | -
IGPS: indole-3-glycerol-phosphate synthase | 1-(2-Carboxyphenylamino)-1-deoxy-D-ribulose 5-phosphate + H+ -> C-(3-Indolyl)-glycerol 3-phosphate + CO2 + H2O | cytosol | 4.1.1.48 | 657321.5.1558_9_6.peg | -
TRPS1: tryptophan synthase (indoleglycerol phosphate) | C-(3-Indolyl)-glycerol 3-phosphate + L-serine -> Glyceraldehyde 3-phosphate + H2O + L-tryptophan | cytosol | 4.2.1.20 | 657321.5.1559_11.peg or 657321.5.1560_10.peg or 657321.5.778_12.peg | -
TRPTA: tryptophan transaminase | 2-Oxoglutarate + L-tryptophan <-> L-glutamate + Indolepyruvate | cytosol | 2.6.1.27 | 657321.5.peg.520 | -
TRPS3: tryptophan synthase (indoleglycerol phosphate) | C-(3-Indolyl)-glycerol 3-phosphate -> Glyceraldehyde 3-phosphate + Indole | cytosol | 4.1.2.8, 4.2.1.20 | (657321.5.peg.1559 and 657321.5.peg.1560) or 657321.5.peg.778 | -
TRPS2: tryptophan synthase (indole) | Indole + L-serine -> H2O + L-tryptophan | cytosol | 4.2.1.122, 4.2.1.20 | (657321.5.peg.1559 and 657321.5.peg.1560) or 657321.5.peg.778 | -
ANS2: anthranilate synthase 2 | chorismate + Ammonium -> anthranilate + H2O + H+ + Pyruvate | cytosol | 4.1.3.27 | 657321.5.peg.1554 and 657321.5.peg.1555 | -